Cardiolipin Biosynthesis CL(i-12:0/a-13:0/i-19:0/i-12:0) (SMP0049684, PW050592)

Organism: Homo sapiens
Category: Disease

Description:
Cardiolipin (CL) is an important component of the inner mitochondrial membrane where it constitutes about 20% of the total lipid composition. It is essential for the optimal function of numerous enzymes that are involved in mitochondrial energy metabolism. (Wikipedia) Cardiolipin biosynthesis occurs mainly in the mitochondria, but there also exists an alternative synthesis route for CDP-diacylglycerol that takes place in the endoplasmic reticulum. This second route may supplement this pathway. All membrane-localized enzymes are coloured dark green in the image. First, dihydroxyacetone phosphate (or glycerone phosphate) from glycolysis is used by the cytosolic enzyme glycerol-3-phosphate dehydrogenase [NAD(+)] to synthesize sn-glycerol 3-phosphate. Second, the mitochondrial outer membrane enzyme glycerol-3-phosphate acyltransferase esterifies an acyl-group to the sn-1 position of sn-glycerol 3-phosphate to form 1-acyl-sn-glycerol 3-phosphate (lysophosphatidic acid or LPA). Third, the enzyme 1-acyl-sn-glycerol-3-phosphate acyltransferase converts LPA into phosphatidic acid (PA or 1,2-diacyl-sn-glycerol 3-phosphate) by esterifying an acyl-group to the sn-2 position of the glycerol backbone. PA is then transferred to the inner mitochondrial membrane to continue cardiolipin synthesis. Fourth, magnesium-dependent phosphatidate cytidylyltransferase catalyzes the conversion of PA into CDP-diacylglycerol. Fifth, CDP-diacylglycerol--glycerol-3-phosphate 3-phosphatidyltransferase synthesizes phosphatidylglycerophosphate (PGP). Sixth, phosphatidylglycerophosphatase and protein-tyrosine phosphatase dephosphorylates PGP to form phosphatidylglycerol (PG). Last, cardiolipin synthase catalyzes the synthesis of cardiolipin by transferring a phosphatidyl group from a second CDP-diacylglycerol to PG. It requires a divalent metal cation cofactor. Newly synthesized cardiolipins undergo remodeling, a process carried out by the enzyme tafazzin. A mutated tafazzin gene disrupts this post-synthetic remodeling and causes Barth syndrome (BTHS), an X-linked human disease (PMID: 16973164). BTHS patients seem to lack acyl specificity and consequently, many potential cardiolipin species can exist (PMID: 16226238).

Reactions and transport:
1. NADH + Dihydroxyacetone phosphate + Hydrogen Ion => NAD + Glycerol 3-phosphate; catalysed by Glycerol-3-phosphate dehydrogenase [NAD(+)], cytoplasmic (GPD1)
2. Isododecanoyl-CoA + Glycerol 3-phosphate => Coenzyme A + LPA(i-12:0/0:0); catalysed by Glycerol-3-phosphate acyltransferase 1, mitochondrial (GPAM)
3. LPA(i-12:0/0:0) + Anteisotridecanoyl-CoA => Coenzyme A + PA(i-12:0/a-13:0); catalysed by 1-acyl-sn-glycerol-3-phosphate acyltransferase epsilon (AGPAT5)
4. Cytidine triphosphate + PA(i-12:0/a-13:0) => CDP-DG(i-12:0/a-13:0) + Pyrophosphate; catalysed by Phosphatidate cytidylyltransferase 2 (CDS2); EC 2.7.7.41
5. CDP-DG(i-12:0/a-13:0) + Glycerol 3-phosphate => Cytidine monophosphate + PGP(i-12:0/a-13:0); catalysed by CDP-diacylglycerol--glycerol-3-phosphate 3-phosphatidyltransferase, mitochondrial (PGS1); EC 2.7.8.5
6. Water + PGP(i-12:0/a-13:0) => PG(i-12:0/a-13:0) + Phosphate; catalysed by Phosphatidylglycerophosphatase and protein-tyrosine phosphatase 1 (PTPMT1)
7. PG(i-12:0/a-13:0) + CDP-DG(i-19:0/i-12:0) => Cytidine monophosphate + CL(i-12:0/a-13:0/i-19:0/i-12:0); catalysed by Cardiolipin synthase (CRLS1)

Linked pathways:
Glycolysis via Dihydroxyacetone phosphate

Proteins:
Phosphatidate cytidylyltransferase 2 (CDS2, O95674); Cardiolipin synthase (CRLS1, Q9UJA2); CDP-diacylglycerol--glycerol-3-phosphate 3-phosphatidyltransferase, mitochondrial (PGS1, Q32NB8); Glycerol-3-phosphate acyltransferase 1, mitochondrial (GPAM, Q9HCL2); Glycerol-3-phosphate dehydrogenase [NAD(+)], cytoplasmic (GPD1, P21695); Phosphatidylglycerophosphatase and protein-tyrosine phosphatase 1 (PTPMT1, Q8WUK0); 1-acyl-sn-glycerol-3-phosphate acyltransferase epsilon (AGPAT5, Q9NUQ2)

Metabolites:
Anteisotridecanoyl-CoA; CDP-DG(i-12:0/a-13:0); CDP-DG(i-19:0/i-12:0); CL(i-12:0/a-13:0/i-19:0/i-12:0); Coenzyme A; Cytidine monophosphate; Cytidine triphosphate; Dihydroxyacetone phosphate; Glycerol 3-phosphate; Hydrogen Ion; Isododecanoyl-CoA; LPA(i-12:0/0:0); NAD; NADH; PA(i-12:0/a-13:0); PG(i-12:0/a-13:0); PGP(i-12:0/a-13:0); Phosphate; Pyrophosphate; Water

References:
PMID 16678169, PMID 21173190, PMID 22409430, PMID 18238778, PMID 16460752, PMID 24549054, PMID 7772607, PMID 14702039, PMID 17974005